CAG-269_sp904384245 (ParkinsonLab/Chicken_microbiome): long chain fatty acid ester synthesis (engineered)
Organism: an organism or community that the file does not name
33 reactions.

reaction | equation | compartment | EC | gene rule | PMID
rxn00873_c0: Butanoate:CoA ligase (AMP-forming) | ATP + CoA + Butyrate => PPi + H+ + AMP + Butyryl-CoA | cytosol | 6.2.1.3 | - | -
rxn00947_c0: Palmitate:CoA ligase (AMP-forming) | ATP + CoA + Palmitate => PPi + H+ + AMP + Palmitoyl-CoA | cytosol | 6.2.1.3 | - | -
rxn05247_c0: FACOAL140(ISO) | ATP + CoA + fa1 => PPi + AMP + fa1coa | cytosol | 6.2.1.3 | - | -
rxn05248_c0: FACOAL150(anteiso) | ATP + CoA + fa4 => PPi + AMP + fa4coa | cytosol | 6.2.1.3 | - | -
rxn05249_c0: FACOAL150(ISO) | ATP + CoA + fa3 => PPi + AMP + fa3coa | cytosol | 6.2.1.3 | - | -
rxn05250_c0: FACOAL160(ISO) | ATP + CoA + fa6 => PPi + AMP + fa6coa | cytosol | 6.2.1.3 | - | -
rxn05251_c0: FACOAL170(anteiso) | ATP + CoA + fa12 => PPi + AMP + fa12coa | cytosol | 6.2.1.3 | - | -
rxn05252_c0: FACOAL170(ISO) | ATP + CoA + fa11 => PPi + AMP + fa11coa | cytosol | 6.2.1.3 | - | -
rxn05736_c0: acyl-coenzyme A ligase | ATP + CoA + Myristic acid => PPi + H+ + AMP + Myristoyl-CoA | cytosol | 6.2.1.3 | - | -
rxn08448_c0: fatty-acid-CoA ligase (decanoate transport via vectoral Co-A coupling) | ATP [cytosol] + CoA [cytosol] + H+ [extracellular space] + Decanoate [extracellular space] => PPi [cytosol] + 2 H+ [cytosol] + AMP [cytosol] + Decanoyl-CoA [cytosol] | several | 6.2.1.3 | - | -
rxn08449_c0: fatty-acid-CoA ligase (dodecanoate transport via vectoral Co-A coupling) | ATP [cytosol] + CoA [cytosol] + H+ [extracellular space] + ddca [extracellular space] => PPi [cytosol] + 2 H+ [cytosol] + AMP [cytosol] + Lauroyl-CoA [cytosol] | several | 6.2.1.3 | - | -
rxn08450_c0: fatty-acid-CoA ligase (tetradecanoate transport via vectoral Co-A coupling) | ATP [cytosol] + CoA [cytosol] + H+ [extracellular space] + Myristic acid [extracellular space] => PPi [cytosol] + 2 H+ [cytosol] + AMP [cytosol] + Myristoyl-CoA [cytosol] | several | 6.2.1.3 | - | -
rxn08451_c0: fatty-acid-CoA ligase (tetradecenoate transport via vectoral Co-A coupling) | ATP [cytosol] + CoA [cytosol] + H+ [extracellular space] + tetradecenoate [extracellular space] => PPi [cytosol] + H+ [cytosol] + AMP [cytosol] + Tetradecenoyl-CoA [cytosol] | several | 6.2.1.3 | - | -
rxn08452_c0: fatty-acid-CoA ligase (hexadecanoate transport via vectoral Co-A coupling) | ATP [cytosol] + CoA [cytosol] + H+ [extracellular space] + Palmitate [extracellular space] => PPi [cytosol] + 2 H+ [cytosol] + AMP [cytosol] + Palmitoyl-CoA [cytosol] | several | 6.2.1.3 | - | -
rxn08453_c0: fatty-acid-CoA ligase (hexadecenoate transport via vectoral Co-A coupling) | ATP [cytosol] + CoA [cytosol] + H+ [extracellular space] + hexadecenoate [extracellular space] => PPi [cytosol] + H+ [cytosol] + AMP [cytosol] + Hexadecenoyl-CoA [cytosol] | several | 6.2.1.3 | - | -
rxn08454_c0: fatty-acid-CoA ligase (octadecanoate transport via vectoral Co-A coupling) | ATP [cytosol] + CoA [cytosol] + H+ [extracellular space] + ocdca [extracellular space] => PPi [cytosol] + 2 H+ [cytosol] + AMP [cytosol] + strcoa [cytosol] | several | 6.2.1.3 | - | -
rxn08455_c0: fatty-acid-CoA ligase (octadecenoate transport via vectoral Co-A coupling) | ATP [cytosol] + CoA [cytosol] + H+ [extracellular space] + octadecenoate [extracellular space] => PPi [cytosol] + H+ [cytosol] + AMP [cytosol] + Octadecenoyl-CoA [cytosol] | several | 6.2.1.3 | - | -
rxn08456_c0: fatty-acid-CoA ligase (hexanoate transport via vectoral Co-A coupling) | ATP [cytosol] + CoA [cytosol] + H+ [extracellular space] + Hexanoate [extracellular space] => PPi [cytosol] + 2 H+ [cytosol] + AMP [cytosol] + Hexanoyl-CoA [cytosol] | several | 6.2.1.3 | - | -
rxn08457_c0: fatty-acid-CoA ligase (octanoate transport via vectoral Co-A coupling) | ATP [cytosol] + CoA [cytosol] + H+ [extracellular space] + octanoate [extracellular space] => PPi [cytosol] + 2 H+ [cytosol] + AMP [cytosol] + Octanoyl-CoA [cytosol] | several | 6.2.1.3 | - | -
rxn09444_c0: octanoyl-CoA ligase | ATP + CoA + octanoate => PPi + H+ + AMP + Octanoyl-CoA | cytosol | 6.2.1.3 | - | -
rxn09447_c0: fatty-acid--CoA ligase (octadecynoate) | ATP + CoA + octadecynoate => PPi + AMP + Octadecynoyl-CoA | cytosol | 6.2.1.3 | - | -
rxn09449_c0: acyl-coenzyme A ligase | ATP + CoA + ocdca => PPi + H+ + AMP + strcoa | cytosol | 6.2.1.3 | - | -
rxn09452_c0: acyl-coenzyme A ligase | ATP + CoA + ddca => PPi + H+ + AMP + Lauroyl-CoA | cytosol | 6.2.1.3 | - | -
rxn09453_c0: fatty-acid--CoA ligase (decanoate), peroxisomal | ATP + CoA + Decanoate => PPi + H+ + AMP + Decanoyl-CoA | cytosol | 6.2.1.3 | - | -
rxn10019_c0: fatty-acid--CoA ligase (Iso-C16:1) | ATP + CoA + Fatty acid (Iso-C16:1) <=> PPi + H+ + AMP + Iso-C16:1 CoA | cytosol | 6.2.1.3 | - | -
rxn10020_c0: fatty-acid--CoA ligase (anteiso-C17:1) | ATP + CoA + Fatty acid (Anteiso-C17:1) <=> PPi + H+ + AMP + Anteiso-C17:1 CoA | cytosol | 6.2.1.3 | - | -
rxn10021_c0: fatty-acid--CoA ligase (Iso-C17:1) | ATP + CoA + Fatty acid (Iso-C17:1) <=> PPi + H+ + AMP + Iso-C17:1 CoA | cytosol | 6.2.1.3 | - | -
rxn10404_c0: fatty-acid--CoA ligase (Iso-C14:0) | ATP + CoA + fa1 => PPi + AMP + Iso-C14:0 CoA | cytosol | 6.2.1.3 | - | -
rxn10405_c0: fatty-acid--CoA ligase (anteiso-C15:0) | ATP + CoA + fa4 => PPi + AMP + Anteiso-C15:0 CoA | cytosol | 6.2.1.3 | - | -
rxn10406_c0: fatty-acid--CoA ligase (Iso-C15:0) | ATP + CoA + fa3 => PPi + AMP + Iso-C15:0 CoA | cytosol | 6.2.1.3 | - | -
rxn10407_c0: fatty-acid--CoA ligase (Iso-C16:0) | ATP + CoA + fa6 => PPi + AMP + Iso-C16:0 CoA | cytosol | 6.2.1.3 | - | -
rxn10409_c0: fatty-acid--CoA ligase (Iso-C17:0) | ATP + CoA + fa11 => PPi + AMP + Iso-C17:0 CoA | cytosol | 6.2.1.3 | - | -
rxn12282_c0: acyl coa transferase (c18:1(c9)) | ATP + CoA + Oleate => PPi + H+ + AMP + cis-octadec-9-enoyl-coa | cytosol | 6.2.1.3 | - | -